# Cardiolipin Biosynthesis CL(16:1(9Z)/18:3(9Z,12Z,15Z)/20:4(8Z,11Z,14Z,17Z)/20:5(5Z,8Z,11Z,14Z,17Z)) (SMP0084317, PW085335)

Organism: Caenorhabditis elegans
Category: Metabolic

## Description
Cardiolipin (CL) is an important component of the inner mitochondrial membrane where it constitutes about 20% of the total lipid composition. It is essential for the optimal function of numerous enzymes that are involved in mitochondrial energy metabolism (Wikipedia). Cardiolipin biosynthesis occurs mainly in the mitochondria, but there also exists an alternative synthesis route for CDP-diacylglycerol that takes place in the endoplasmic reticulum. This second route may supplement this pathway. All membrane-localized enzymes are coloured dark green in the image. First, dihydroxyacetone phosphate (or glycerone phosphate) from glycolysis is used by the cytosolic enzyme glycerol-3-phosphate dehydrogenase [NAD(+)] to synthesize sn-glycerol 3-phosphate. Second, the mitochondrial outer membrane enzyme glycerol-3-phosphate acyltransferase esterifies an acyl-group to the sn-1 position of sn-glycerol 3-phosphate to form 1-acyl-sn-glycerol 3-phosphate (lysophosphatidic acid or LPA). Third, the enzyme 1-acyl-sn-glycerol-3-phosphate acyltransferase converts LPA into phosphatidic acid (PA or 1,2-diacyl-sn-glycerol 3-phosphate) by esterifying an acyl-group to the sn-2 position of the glycerol backbone. PA is then transferred to the inner mitochondrial membrane to continue cardiolipin synthesis. Fourth, magnesium-dependent phosphatidate cytidylyltransferase catalyzes the conversion of PA into CDP-diacylglycerol. Fifth, CDP-diacylglycerol--glycerol-3-phosphate 3-phosphatidyltransferase synthesizes phosphatidylglycerophosphate (PGP). Sixth, phosphatidylglycerophosphatase and protein-tyrosine phosphatase dephosphorylates PGP to form phosphatidylglycerol (PG). Last, cardiolipin synthase catalyzes the synthesis of cardiolipin by transferring a phosphatidyl group from a second CDP-diacylglycerol to PG.

## Proteins
Probable glycerol-3-phosphate dehydrogenase 2 (gpdh-2, P34517); Probable cardiolipin synthase (CMP-forming) (crls-1, O01916); Uncharacterized protein (F13D11.3, Q19388); CDP-diacylglycerol--glycerol-3-phosphate 3-phosphatidyltransferase (pgs-1, Q9BL79); Phosphatidate cytidylyltransferase (cdgs-1, P53439); Putative 1-acyl-sn-glycerol-3-phosphate acyltransferase acl-1 (acl-1, Q93841); Probable glycerol-3-phosphate acyltransferase, mitochondrial (acl-6, Q22949)

## Metabolites
CDP-DG(16:1(9Z)/18:3(9Z,12Z,15Z)); CDP-DG(20:4(8Z,11Z,14Z,17Z)/20:5(5Z,8Z,11Z,14Z,17Z)); CL(16:1(9Z)/18:3(9Z,12Z,15Z)/20:4(8Z,11Z,14Z,17Z)/20:5(5Z,8Z,11Z,14Z,17Z)); Coenzyme A; Cytidine monophosphate; Cytidine triphosphate; Dihydroxyacetone phosphate; Glycerol 3-phosphate; Hydrogen Ion; LPA(16:1(9Z)/0:0); NAD; NADH; PA(16:1(9Z)/18:3(9Z,12Z,15Z)); PG(16:1(9Z)/18:3(9Z,12Z,15Z)); PGP(16:1(9Z)/18:3(9Z,12Z,15Z)); Palmitoleyl-CoA; Phosphate; Pyrophosphate; Water; alpha-Linolenoyl-CoA

## Steps
1. NADH + Dihydroxyacetone phosphate + Hydrogen Ion => NAD + Glycerol 3-phosphate; catalysed by Glycerol-3-phosphate dehydrogenase [NAD(+)], cytoplasmic (gpdh-2)
2. Palmitoleyl-CoA + Glycerol 3-phosphate => Coenzyme A + LPA(16:1(9Z)/0:0); catalysed by Probable glycerol-3-phosphate acyltransferase, mitochondrial (acl-6)
3. LPA(16:1(9Z)/0:0) + alpha-Linolenoyl-CoA => Coenzyme A + PA(16:1(9Z)/18:3(9Z,12Z,15Z)); catalysed by Putative 1-acyl-sn-glycerol-3-phosphate acyltransferase acl-1 (acl-1)
4. Transport: PA(16:1(9Z)/18:3(9Z,12Z,15Z)) [Mitochondrial Outer Membrane] => PA(16:1(9Z)/18:3(9Z,12Z,15Z)) [Mitochondrial Inner Membrane]
5. PA(16:1(9Z)/18:3(9Z,12Z,15Z)) + Cytidine triphosphate => CDP-DG(16:1(9Z)/18:3(9Z,12Z,15Z)) + Pyrophosphate; catalysed by Phosphatidate cytidylyltransferase (cdgs-1); EC 2.7.7.41
6. CDP-DG(16:1(9Z)/18:3(9Z,12Z,15Z)) + Glycerol 3-phosphate => Cytidine monophosphate + PGP(16:1(9Z)/18:3(9Z,12Z,15Z)); catalysed by CDP-diacylglycerol--glycerol-3-phosphate 3-phosphatidyltransferase (pgs-1); EC 2.7.8.5
7. Water + PGP(16:1(9Z)/18:3(9Z,12Z,15Z)) => PG(16:1(9Z)/18:3(9Z,12Z,15Z)) + Phosphate; catalysed by Uncharacterized protein (F13D11.3)
8. PG(16:1(9Z)/18:3(9Z,12Z,15Z)) + CDP-DG(20:4(8Z,11Z,14Z,17Z)/20:5(5Z,8Z,11Z,14Z,17Z)) => Cytidine monophosphate + CL(16:1(9Z)/18:3(9Z,12Z,15Z)/20:4(8Z,11Z,14Z,17Z)/20:5(5Z,8Z,11Z,14Z,17Z)); catalysed by Probable cardiolipin synthase (CMP-forming) (crls-1)

## Linked pathways
Glycolysis via Dihydroxyacetone phosphate